Metabolic pathways - Limnobaculum parvum (part 2 of 7)
KEGG pathway lpv01100
Organism: Limnobaculum parvum (Prokaryotes > Bacteria > Enterobacteria > Limnobaculum)
Projected from a reference pathway through KEGG orthologs, so not all of it need apply to this organism.

KDO2-lipid A biosynthesis, Raetz pathway, LpxL-LpxM type (module M00060, complete in this genome):
Step 5: UDP-2,3-bis(3-hydroxytetradecanoyl)glucosamine + Lipid X <=> Lipid A disaccharide. UDP-2,3-bis(3-hydroxytetradecanoyl)glucosamine + Lipid X <=> UDP + Lipid A disaccharide (R04606, EC 2.4.1.182). Catalysed by lipid-A-disaccharide synthase: HYN51_13650.
Step 6: Lipid A disaccharide <=> 2,3,2'3'-Tetrakis(3-hydroxytetradecanoyl)-D-glucosaminyl-1,6-beta-D-glucosamine 1,4'-bisphosphate. ATP + Lipid A disaccharide <=> ADP + 2,3,2'3'-Tetrakis(3-hydroxytetradecanoyl)-D-glucosaminyl-1,6-beta-D-glucosamine 1,4'-bisphosphate (R04657, EC 2.7.1.130). Catalysed by tetraacyldisaccharide 4'-kinase: HYN51_16085.
Step 7: 2,3,2'3'-Tetrakis(3-hydroxytetradecanoyl)-D-glucosaminyl-1,6-beta-D-glucosamine 1,4'-bisphosphate <=> 3-Deoxy-D-manno-octulosonyl-lipid IV(A). 2,3,2'3'-Tetrakis(3-hydroxytetradecanoyl)-D-glucosaminyl-1,6-beta-D-glucosamine 1,4'-bisphosphate + CMP-3-deoxy-D-manno-octulosonate <=> 3-Deoxy-D-manno-octulosonyl-lipid IV(A) + CMP (R04658, EC 2.4.99.12). Catalysed by 3-deoxy-D-manno-octulosonic-acid transferase: HYN51_09035.
Step 8: 3-Deoxy-D-manno-octulosonyl-lipid IV(A) <=> KDO2-lipid IVA. 3-Deoxy-D-manno-octulosonyl-lipid IV(A) + CMP-3-deoxy-D-manno-octulosonate <=> KDO2-lipid IVA + CMP (R05074, EC 2.4.99.13). Catalysed by 3-deoxy-D-manno-octulosonic-acid transferase: HYN51_09035.
Step 9: KDO2-lipid IVA <=> Lauroyl-KDO2-lipid IV(A). Dodecanoyl-[acyl-carrier protein] + KDO2-lipid IVA <=> Lauroyl-KDO2-lipid IV(A) + Acyl-carrier protein (R05146, EC 2.3.1.241). Catalysed by Kdo2-lipid IVA lauroyltransferase/acyltransferase: HYN51_01715, HYN51_06875.
Step 10: Lauroyl-KDO2-lipid IV(A) <=> KDO2-lipid A. Tetradecanoyl-[acp] + Lauroyl-KDO2-lipid IV(A) <=> KDO2-lipid A + Acyl-carrier protein (R05075, EC 2.3.1.243). Catalysed by lauroyl-Kdo2-lipid IVA myristoyltransferase: msbB (HYN51_02130).

Lysine biosynthesis, succinyl-DAP pathway, aspartate => lysine (module M00016, complete in this genome):
Step 1: L-Aspartate <=> 4-Phospho-L-aspartate. ATP + L-Aspartate <=> ADP + 4-Phospho-L-aspartate (R00480, EC 2.7.2.4). Catalysed by aspartate kinase: HYN51_07885; bifunctional aspartokinase / homoserine dehydrogenase 1: HYN51_05965; bifunctional aspartokinase / homoserine dehydrogenase 2: metL (HYN51_10980).
Step 2: 4-Phospho-L-aspartate <=> L-Aspartate 4-semialdehyde. L-Aspartate 4-semialdehyde + Orthophosphate + NADP+ <=> 4-Phospho-L-aspartate + NADPH + H+ (R02291, EC 1.2.1.11). Catalysed by aspartate-semialdehyde dehydrogenase: asd (HYN51_08585).
Step 3: L-Aspartate 4-semialdehyde <=> (2S,4S)-4-Hydroxy-2,3,4,5-tetrahydrodipicolinate. L-Aspartate 4-semialdehyde + Pyruvate <=> (2S,4S)-4-Hydroxy-2,3,4,5-tetrahydrodipicolinate + H2O (R10147, EC 4.3.3.7). Catalysed by 4-hydroxy-tetrahydrodipicolinate synthase: HYN51_02325, HYN51_14265.
Step 4: (2S,4S)-4-Hydroxy-2,3,4,5-tetrahydrodipicolinate <=> 2,3,4,5-Tetrahydrodipicolinate. 2,3,4,5-Tetrahydrodipicolinate + NAD+ + H2O <=> (2S,4S)-4-Hydroxy-2,3,4,5-tetrahydrodipicolinate + NADH + H+ (R04198, EC 1.17.1.8). Catalysed by 4-hydroxy-tetrahydrodipicolinate reductase: HYN51_05850. Alternatively: 2,3,4,5-Tetrahydrodipicolinate + NADP+ + H2O <=> (2S,4S)-4-Hydroxy-2,3,4,5-tetrahydrodipicolinate + NADPH + H+ (R04199, EC 1.17.1.8). Catalysed by 4-hydroxy-tetrahydrodipicolinate reductase: HYN51_05850.
Step 5: 2,3,4,5-Tetrahydrodipicolinate <=> N-Succinyl-2-L-amino-6-oxoheptanedioate. Succinyl-CoA + 2,3,4,5-Tetrahydrodipicolinate + H2O <=> CoA + N-Succinyl-2-L-amino-6-oxoheptanedioate (R04365, EC 2.3.1.117). Catalysed by 2,3,4,5-tetrahydropyridine-2,6-dicarboxylate N-succinyltransferase: dapD (HYN51_13555).
Step 6: N-Succinyl-2-L-amino-6-oxoheptanedioate <=> N-Succinyl-LL-2,6-diaminoheptanedioate. N-Succinyl-LL-2,6-diaminoheptanedioate + 2-Oxoglutarate <=> N-Succinyl-2-L-amino-6-oxoheptanedioate + L-Glutamate (R04475, EC 2.6.1.17). Catalysed by acetylornithine/N-succinyldiaminopimelate aminotransferase: HYN51_08255.
Step 7: N-Succinyl-LL-2,6-diaminoheptanedioate <=> LL-2,6-Diaminoheptanedioate. N-Succinyl-LL-2,6-diaminoheptanedioate + H2O <=> Succinate + LL-2,6-Diaminoheptanedioate (R02734, EC 3.5.1.18). Catalysed by succinyl-diaminopimelate desuccinylase: dapE (HYN51_14305).
Step 8: LL-2,6-Diaminoheptanedioate <=> meso-2,6-Diaminoheptanedioate (R02735, EC 5.1.1.7). Catalysed by diaminopimelate epimerase: HYN51_09620.
Step 9: meso-2,6-Diaminoheptanedioate <=> L-Lysine. meso-2,6-Diaminoheptanedioate <=> L-Lysine + CO2 (R00451, EC 4.1.1.20). Catalysed by diaminopimelate decarboxylase: lysA (HYN51_09625).

Heme biosynthesis, plants and bacteria, glutamate => heme (module M00121, complete in this genome):
Step 1: L-Glutamate <=> L-Glutamyl-tRNA(Glu). tRNA(Glu) + L-Glutamate + ATP <=> L-Glutamyl-tRNA(Glu) + Diphosphate + AMP (R05578, EC 6.1.1.17). Catalysed by glutamyl-tRNA synthetase: HYN51_14655.
Step 2: L-Glutamyl-tRNA(Glu) <=> (S)-4-Amino-5-oxopentanoate. L-Glutamyl-tRNA(Glu) + NADPH + H+ <=> (S)-4-Amino-5-oxopentanoate + tRNA(Glu) + NADP+ (R04109, EC 1.2.1.70). Catalysed by glutamyl-tRNA reductase: HYN51_02465.
Step 3: (S)-4-Amino-5-oxopentanoate <=> 5-Aminolevulinate. 5-Aminolevulinate <=> (S)-4-Amino-5-oxopentanoate (R02272, EC 5.4.3.8). Catalysed by glutamate-1-semialdehyde 2,1-aminomutase: hemL (HYN51_05430).
Step 4: 5-Aminolevulinate <=> Porphobilinogen. 2 5-Aminolevulinate <=> Porphobilinogen + 2 H2O (R00036, EC 4.2.1.24). Catalysed by porphobilinogen synthase: HYN51_08630.
Step 5: Porphobilinogen <=> Hydroxymethylbilane. 4 Porphobilinogen + H2O <=> Hydroxymethylbilane + 4 Ammonia (R00084, EC 2.5.1.61). Catalysed by hydroxymethylbilane synthase: HYN51_09645.
Step 6: Hydroxymethylbilane <=> Uroporphyrinogen III. Hydroxymethylbilane <=> Uroporphyrinogen III + H2O (R03165, EC 4.2.1.75). Catalysed by uroporphyrinogen-III synthase: HYN51_09650.
Step 7: Uroporphyrinogen III <=> Coproporphyrinogen III. Uroporphyrinogen III <=> Coproporphyrinogen III + 4 CO2 (R03197, EC 4.1.1.37). Catalysed by uroporphyrinogen decarboxylase: HYN51_11485.
Step 8: Coproporphyrinogen III <=> Protoporphyrinogen IX. Coproporphyrinogen III + 2 S-Adenosyl-L-methionine <=> Protoporphyrinogen IX + 2 CO2 + 2 L-Methionine + 2 5'-Deoxyadenosine (R06895, EC 1.3.98.3). Catalysed by oxygen-independent coproporphyrinogen III oxidase: hemN (HYN51_10630).
Step 9: Protoporphyrinogen IX <=> Protoporphyrin. Protoporphyrinogen IX + 3 Quinone <=> Protoporphyrin + 3 Hydroquinone (R09489, EC 1.3.5.3). Catalysed by menaquinone-dependent protoporphyrinogen oxidase: HYN51_09515.
Step 10: Protoporphyrin <=> Heme. Protoporphyrin + Fe2+ <=> Heme + 2 H+ (R00310, EC 4.98.1.1). Catalysed by protoporphyrin/coproporphyrin ferrochelatase: HYN51_04110.

Riboflavin biosynthesis, plants and bacteria, GTP => riboflavin/FMN/FAD (module M00125, complete in this genome):
Step 1: GTP <=> 2,5-Diamino-6-(5-phospho-D-ribosylamino)pyrimidin-4(3H)-one. GTP + 4 H2O <=> Formate + 2,5-Diamino-6-(5-phospho-D-ribosylamino)pyrimidin-4(3H)-one + 2 Orthophosphate (R00425, EC 3.5.4.25). Catalysed by GTP cyclohydrolase II: ribA (HYN51_00690).
Step 2: 2,5-Diamino-6-(5-phospho-D-ribosylamino)pyrimidin-4(3H)-one <=> 5-Amino-6-(5'-phosphoribosylamino)uracil. 2,5-Diamino-6-(5-phospho-D-ribosylamino)pyrimidin-4(3H)-one + H2O <=> 5-Amino-6-(5'-phosphoribosylamino)uracil + Ammonia (R03459, EC 3.5.4.26). Catalysed by diaminohydroxyphosphoribosylaminopyrimidine deaminase / 5-amino-6-(5-phosphoribosylamino)uracil reductase: HYN51_15075.
Step 3: 5-Amino-6-(5'-phosphoribosylamino)uracil <=> 5-Amino-6-(5'-phospho-D-ribitylamino)uracil. 5-Amino-6-(5'-phospho-D-ribitylamino)uracil + NADP+ <=> 5-Amino-6-(5'-phosphoribosylamino)uracil + NADPH + H+ (R03458, EC 1.1.1.193). Catalysed by diaminohydroxyphosphoribosylaminopyrimidine deaminase / 5-amino-6-(5-phosphoribosylamino)uracil reductase: HYN51_15075.
Step 4: 5-Amino-6-(5'-phospho-D-ribitylamino)uracil <=> 5-Amino-6-(1-D-ribitylamino)uracil. 5-Amino-6-(5'-phospho-D-ribitylamino)uracil + H2O <=> 5-Amino-6-(1-D-ribitylamino)uracil + Orthophosphate (R07280, EC 3.1.3.104). Catalysed by FMN hydrolase / 5-amino-6-(5-phospho-D-ribitylamino)uracil phosphatase: HYN51_09605.
Step 5: New starting compound: D-Ribulose 5-phosphate <=> L-3,4-Dihydroxybutan-2-one 4-phosphate. D-Ribulose 5-phosphate <=> L-3,4-Dihydroxybutan-2-one 4-phosphate + Formate (R07281, EC 4.1.99.12). Catalysed by 3,4-dihydroxy 2-butanone 4-phosphate synthase: ribB (HYN51_06855).
Step 6: 5-Amino-6-(1-D-ribitylamino)uracil + L-3,4-Dihydroxybutan-2-one 4-phosphate <=> 6,7-Dimethyl-8-(D-ribityl)lumazine. 5-Amino-6-(1-D-ribitylamino)uracil + L-3,4-Dihydroxybutan-2-one 4-phosphate <=> 6,7-Dimethyl-8-(D-ribityl)lumazine + 2 H2O + Orthophosphate (R04457, EC 2.5.1.78). Catalysed by 6,7-dimethyl-8-ribityllumazine synthase: HYN51_15080.
Step 7: 6,7-Dimethyl-8-(D-ribityl)lumazine <=> Riboflavin. 2 6,7-Dimethyl-8-(D-ribityl)lumazine <=> Riboflavin + 5-Amino-6-(1-D-ribitylamino)uracil (R00066, EC 2.5.1.9). Catalysed by riboflavin synthase: HYN51_01550.
Step 8: Riboflavin <=> FMN. ATP + Riboflavin <=> ADP + FMN (R00549, EC 2.7.1.26). Catalysed by riboflavin kinase / FMN adenylyltransferase: HYN51_05870.
Step 9: FMN <=> FAD. ATP + FMN <=> Diphosphate + FAD (R00161, EC 2.7.7.2). Catalysed by riboflavin kinase / FMN adenylyltransferase: HYN51_05870.

Menaquinone biosynthesis, chorismate (+ polyprenyl-PP) => menaquinol (module M00116, complete in this genome):
Step 1: Chorismate <=> Isochorismate (R01717, EC 5.4.4.2). Catalysed by menaquinone-specific isochorismate synthase: HYN51_15500.
Step 2: Isochorismate <=> 2-Succinyl-5-enolpyruvyl-6-hydroxy-3-cyclohexene-1-carboxylate. Isochorismate + 2-Oxoglutarate <=> 2-Succinyl-5-enolpyruvyl-6-hydroxy-3-cyclohexene-1-carboxylate + CO2 (R08165, EC 2.2.1.9). Catalysed by 2-succinyl-5-enolpyruvyl-6-hydroxy-3-cyclohexene-1-carboxylate synthase: HYN51_15520.
Step 3: 2-Succinyl-5-enolpyruvyl-6-hydroxy-3-cyclohexene-1-carboxylate <=> (1R,6R)-6-Hydroxy-2-succinylcyclohexa-2,4-diene-1-carboxylate. 2-Succinyl-5-enolpyruvyl-6-hydroxy-3-cyclohexene-1-carboxylate <=> (1R,6R)-6-Hydroxy-2-succinylcyclohexa-2,4-diene-1-carboxylate + Pyruvate (R08166, EC 4.2.99.20). Catalysed by 2-succinyl-6-hydroxy-2,4-cyclohexadiene-1-carboxylate synthase: HYN51_15525.
Step 4: (1R,6R)-6-Hydroxy-2-succinylcyclohexa-2,4-diene-1-carboxylate <=> 2-Succinylbenzoate. 2-Succinylbenzoate + H2O <=> (1R,6R)-6-Hydroxy-2-succinylcyclohexa-2,4-diene-1-carboxylate (R04031, EC 4.2.1.113). Catalysed by o-succinylbenzoate synthase: HYN51_15535.
Step 5: 2-Succinylbenzoate <=> 2-Succinylbenzoyl-CoA. ATP + 2-Succinylbenzoate + CoA <=> AMP + Diphosphate + 2-Succinylbenzoyl-CoA (R04030, EC 6.2.1.26). Catalysed by o-succinylbenzoate---CoA ligase: HYN51_15540.
Step 6: 2-Succinylbenzoyl-CoA <=> 1,4-Dihydroxy-2-naphthoyl-CoA. 2-Succinylbenzoyl-CoA <=> 1,4-Dihydroxy-2-naphthoyl-CoA + H2O (R07263, EC 4.1.3.36). Catalysed by naphthoate synthase: HYN51_15530.
Step 7: 1,4-Dihydroxy-2-naphthoyl-CoA <=> 1,4-Dihydroxy-2-naphthoate. 1,4-Dihydroxy-2-naphthoyl-CoA + H2O <=> 1,4-Dihydroxy-2-naphthoate + CoA (R07262, EC 3.1.2.28). Catalysed by 1,4-dihydroxy-2-naphthoyl-CoA hydrolase: HYN51_01075.
Step 8: 1,4-Dihydroxy-2-naphthoate + all-trans-Polyprenyl diphosphate <=> Demethylmenaquinol. all-trans-Polyprenyl diphosphate + 1,4-Dihydroxy-2-naphthoate <=> Demethylmenaquinol + Diphosphate + CO2 (R10757, EC 2.5.1.74). Catalysed by 1,4-dihydroxy-2-naphthoate polyprenyltransferase: HYN51_10935.
Step 9: Demethylmenaquinol <=> Menaquinol. Demethylmenaquinol + S-Adenosyl-L-methionine <=> Menaquinol + S-Adenosyl-L-homocysteine (R09736, EC 2.1.1.163). Catalysed by demethylmenaquinone methyltransferase / 2-methoxy-6-polyprenyl-1,4-benzoquinol methylase: HYN51_08755.

Ubiquinone biosynthesis, prokaryotes, chorismate (+ polyprenyl-PP) => ubiquinol (module M00117, complete in this genome):
Step 1: Chorismate <=> 4-Hydroxybenzoate. 4-Hydroxybenzoate + Pyruvate <=> Chorismate (R01302, EC 4.1.3.40). Catalysed by chorismate lyase: HYN51_07855.
Step 2: 4-Hydroxybenzoate + all-trans-Polyprenyl diphosphate <=> 4-Hydroxy-3-polyprenylbenzoate. all-trans-Polyprenyl diphosphate + 4-Hydroxybenzoate <=> 4-Hydroxy-3-polyprenylbenzoate + Diphosphate (R05000, EC 2.5.1.39). Catalysed by 4-hydroxybenzoate polyprenyltransferase: ubiA (HYN51_07850).
Step 3: 4-Hydroxy-3-polyprenylbenzoate <=> 2-Polyprenylphenol. 2-Polyprenylphenol + CO2 <=> 4-Hydroxy-3-polyprenylbenzoate (R04985, EC 4.1.1.98). Catalysed by 4-hydroxy-3-polyprenylbenzoate decarboxylase: HYN51_08615; flavin prenyltransferase: HYN51_15295.
Step 4: 2-Polyprenylphenol <=> 2-Polyprenyl-6-hydroxyphenol. 2-Polyprenylphenol + NADPH + H+ + Oxygen <=> 2-Polyprenyl-6-hydroxyphenol + NADP+ + H2O (R08768, EC 1.14.13.240). Catalysed by 2-polyprenylphenol 6-hydroxylase: HYN51_12890.
Step 5: 2-Polyprenyl-6-hydroxyphenol <=> 2-Polyprenyl-6-methoxyphenol. 2-Polyprenyl-6-hydroxyphenol + S-Adenosyl-L-methionine <=> 2-Polyprenyl-6-methoxyphenol + S-Adenosyl-L-homocysteine (R08769, EC 2.1.1.222). Catalysed by 2-polyprenyl-6-hydroxyphenyl methylase / 3-demethylubiquinone-9 3-methyltransferase: HYN51_15575.
Step 6: 2-Polyprenyl-6-methoxyphenol <=> 2-Methoxy-6-all-trans-polyprenyl-1,4-benzoquinol. 2-Polyprenyl-6-methoxyphenol + Oxygen <=> 2-Methoxy-6-all-trans-polyprenyl-1,4-benzoquinol + H2O (R12658, EC 1.14.13.-). Catalysed by 2-octaprenyl-6-methoxyphenol hydroxylase: HYN51_12885.
Step 7: 2-Methoxy-6-all-trans-polyprenyl-1,4-benzoquinol <=> 5-Methoxy-2-methyl-3-(all-trans-polyprenyl)benzene-1,4-diol. S-Adenosyl-L-methionine + 2-Methoxy-6-all-trans-polyprenyl-1,4-benzoquinol <=> S-Adenosyl-L-homocysteine + 5-Methoxy-2-methyl-3-(all-trans-polyprenyl)benzene-1,4-diol (R09737, EC 2.1.1.201). Catalysed by demethylmenaquinone methyltransferase / 2-methoxy-6-polyprenyl-1,4-benzoquinol methylase: HYN51_08755.
Step 8: 5-Methoxy-2-methyl-3-(all-trans-polyprenyl)benzene-1,4-diol <=> 3-Demethylubiquinol. 5-Methoxy-2-methyl-3-(all-trans-polyprenyl)benzene-1,4-diol + Reduced acceptor + Oxygen <=> 3-Demethylubiquinol + Acceptor + H2O (R12067, EC 1.14.99.60). Catalysed by 3-demethoxyubiquinol 3-hydroxylase: HYN51_03420.
Step 9: 3-Demethylubiquinol <=> Ubiquinol. S-Adenosyl-L-methionine + 3-Demethylubiquinol <=> S-Adenosyl-L-homocysteine + Ubiquinol (R12657, EC 2.1.1.64). Catalysed by 2-polyprenyl-6-hydroxyphenyl methylase / 3-demethylubiquinone-9 3-methyltransferase: HYN51_15575.

Thiamine biosynthesis, prokaryotes, AIR (+ DXP/tyrosine) => TMP/TPP (module M00127, complete in this genome):
Step 1: Sulfur-carrier protein <=> Adenylyl-[sulfur-carrier protein]. Sulfur-carrier protein + ATP <=> Adenylyl-[sulfur-carrier protein] + Diphosphate (R07459, EC 2.7.7.73). Catalysed by sulfur carrier protein ThiS adenylyltransferase: HYN51_11460.
Step 2: Adenylyl-[sulfur-carrier protein] <=> Thiocarboxy-[sulfur-carrier protein]. [Enzyme]-S-sulfanylcysteine + Adenylyl-[sulfur-carrier protein] + Reduced acceptor <=> AMP + Thiocarboxy-[sulfur-carrier protein] + [Enzyme]-cysteine + Acceptor (R07461, EC 2.8.1.4). Catalysed by tRNA uracil 4-sulfurtransferase: HYN51_15115.
Step 3: New starting compound: L-Tyrosine <=> Iminoglycine. L-Tyrosine + S-Adenosyl-L-methionine + Reduced acceptor <=> Iminoglycine + 4-Cresol + 5'-Deoxyadenosine + L-Methionine + Acceptor (R10246, EC 4.1.99.19). Catalysed by 2-iminoacetate synthase: HYN51_11445.
Step 4: 1-Deoxy-D-xylulose 5-phosphate + Iminoglycine + Thiocarboxy-[sulfur-carrier protein] <=> 2-[(2R,5Z)-2-Carboxy-4-methylthiazol-5(2H)-ylidene]ethyl phosphate. 1-Deoxy-D-xylulose 5-phosphate + Iminoglycine + Thiocarboxy-[sulfur-carrier protein] <=> 2-[(2R,5Z)-2-Carboxy-4-methylthiazol-5(2H)-ylidene]ethyl phosphate + Sulfur-carrier protein + 2 H2O (R10247, EC 2.8.1.10). Catalysed by thiazole synthase: HYN51_11450.
Step 5: 2-[(2R,5Z)-2-Carboxy-4-methylthiazol-5(2H)-ylidene]ethyl phosphate <=> 2-(2-Carboxy-4-methylthiazol-5-yl)ethyl phosphate. Reaction R09977. No gene is listed for this step.
Step 6: New starting compound: Aminoimidazole ribotide <=> 4-Amino-2-methyl-5-(phosphooxymethyl)pyrimidine. Aminoimidazole ribotide + S-Adenosyl-L-methionine <=> 4-Amino-2-methyl-5-(phosphooxymethyl)pyrimidine + 5'-Deoxyadenosine + L-Methionine + Formate + CO (R03472, EC 4.1.99.17). Catalysed by phosphomethylpyrimidine synthase: HYN51_11470.
Step 7: 4-Amino-2-methyl-5-(phosphooxymethyl)pyrimidine <=> 4-Amino-5-hydroxymethyl-2-methylpyrimidine diphosphate. ATP + 4-Amino-2-methyl-5-(phosphooxymethyl)pyrimidine <=> ADP + 4-Amino-5-hydroxymethyl-2-methylpyrimidine diphosphate (R04509, EC 2.7.4.7). Catalysed by hydroxymethylpyrimidine/phosphomethylpyrimidine kinase: thiD (HYN51_14195).
Step 8: 4-Amino-5-hydroxymethyl-2-methylpyrimidine diphosphate + 2-(2-Carboxy-4-methylthiazol-5-yl)ethyl phosphate <=> Thiamin monophosphate. 4-Amino-5-hydroxymethyl-2-methylpyrimidine diphosphate + 2-(2-Carboxy-4-methylthiazol-5-yl)ethyl phosphate <=> Thiamin monophosphate + Diphosphate + CO2 (R10712, EC 2.5.1.3). Catalysed by thiamine-phosphate pyrophosphorylase: HYN51_11465.
Step 9: Thiamin monophosphate <=> Thiamin diphosphate. ATP + Thiamin monophosphate <=> ADP + Thiamin diphosphate (R00617, EC 2.7.4.16). Catalysed by thiamine-monophosphate kinase: HYN51_15090.

Deoxyribonucleotide biosynthesis, ADP/GDP/CDP/UDP => dATP/dGTP/dCTP/dUTP (module M00053, complete in this genome):
Step 1: ADP <=> dADP. dADP + Thioredoxin disulfide + H2O <=> Thioredoxin + ADP (R02017, EC 1.17.4.1). Catalysed by ribonucleoside-diphosphate reductase alpha chain: HYN51_15570; ribonucleoside-diphosphate reductase beta chain: HYN51_15565.
Step 2: dADP <=> dATP. ATP + dADP <=> ADP + dATP (R01137, EC 2.7.4.6). Catalysed by nucleoside-diphosphate kinase: HYN51_13940.
Step 3: New starting compound: GDP <=> dGDP. dGDP + Thioredoxin disulfide + H2O <=> GDP + Thioredoxin (R02019, EC 1.17.4.1). Catalysed by ribonucleoside-diphosphate reductase alpha chain: HYN51_15570; ribonucleoside-diphosphate reductase beta chain: HYN51_15565.
Step 4: dGDP <=> dGTP. ATP + dGDP <=> ADP + dGTP (R01857, EC 2.7.4.6). Catalysed by nucleoside-diphosphate kinase: HYN51_13940.
Step 5: New starting compound: CDP <=> dCDP. dCDP + Thioredoxin disulfide + H2O <=> Thioredoxin + CDP (R02024, EC 1.17.4.1). Catalysed by ribonucleoside-diphosphate reductase alpha chain: HYN51_15570; ribonucleoside-diphosphate reductase beta chain: HYN51_15565.
Step 6: dCDP <=> dCTP. ATP + dCDP <=> ADP + dCTP (R02326, EC 2.7.4.6). Catalysed by nucleoside-diphosphate kinase: HYN51_13940.
Step 7: New starting compound: UDP <=> dUDP. dUDP + Thioredoxin disulfide + H2O <=> Thioredoxin + UDP (R02018, EC 1.17.4.1). Catalysed by ribonucleoside-diphosphate reductase alpha chain: HYN51_15570; ribonucleoside-diphosphate reductase beta chain: HYN51_15565.
Step 8: dUDP <=> dUTP. ATP + dUDP <=> ADP + dUTP (R02331, EC 2.7.4.6). Catalysed by nucleoside-diphosphate kinase: HYN51_13940.

Gluconeogenesis, oxaloacetate => fructose-6P (module M00003, complete in this genome):
Step 1: Oxaloacetate <=> Phosphoenolpyruvate. ATP + Oxaloacetate <=> ADP + Phosphoenolpyruvate + CO2 (R00341, EC 4.1.1.49). Catalysed by phosphoenolpyruvate carboxykinase (ATP): pckA (HYN51_08410).
Step 2: Phosphoenolpyruvate <=> 2-Phospho-D-glycerate. 2-Phospho-D-glycerate <=> Phosphoenolpyruvate + H2O (R00658, EC 4.2.1.11). Catalysed by enolase 1/2/3: HYN51_04910.
Step 3: 2-Phospho-D-glycerate <=> 3-Phospho-D-glycerate (R01518, EC 5.4.2.11, 5.4.2.12). Catalysed by 2,3-bisphosphoglycerate-dependent phosphoglycerate mutase: HYN51_03120; 2,3-bisphosphoglycerate-independent phosphoglycerate mutase: HYN51_08970; 2,3-bisphosphoglycerate-dependent phosphoglycerate mutase: HYN51_05985.
Step 4: 3-Phospho-D-glycerate <=> 3-Phospho-D-glyceroyl phosphate. ATP + 3-Phospho-D-glycerate <=> ADP + 3-Phospho-D-glyceroyl phosphate (R01512, EC 2.7.2.3). Catalysed by phosphoglycerate kinase: HYN51_12825.
Step 5: 3-Phospho-D-glyceroyl phosphate <=> D-Glyceraldehyde 3-phosphate. D-Glyceraldehyde 3-phosphate + Orthophosphate + NAD+ <=> 3-Phospho-D-glyceroyl phosphate + NADH + H+ (R01061, EC 1.2.1.12). Catalysed by glyceraldehyde 3-phosphate dehydrogenase (phosphorylating): HYN51_00125.
Step 6: D-Glyceraldehyde 3-phosphate <=> Glycerone phosphate (R01015, EC 5.3.1.1). Catalysed by triosephosphate isomerase (TIM): HYN51_08910.
Step 7: Glycerone phosphate + D-Glyceraldehyde 3-phosphate <=> D-Fructose 1,6-bisphosphate. D-Fructose 1,6-bisphosphate <=> Glycerone phosphate + D-Glyceraldehyde 3-phosphate (R01068, EC 4.1.2.13). Catalysed by fructose-bisphosphate aldolase, class II: HYN51_12830.
Step 8: D-Fructose 1,6-bisphosphate <=> D-Fructose 6-phosphate. D-Fructose 1,6-bisphosphate + H2O <=> D-Fructose 6-phosphate + Orthophosphate (R00762, EC 3.1.3.11). Catalysed by fructose-1,6-bisphosphatase II: glpX (HYN51_10910); fructose-1,6-bisphosphatase I: HYN51_12070.

Methionine biosynthesis, aspartate => homoserine => methionine (module M00017, complete in this genome):
Step 1: L-Aspartate <=> 4-Phospho-L-aspartate. Reaction R00480 (HYN51_07885, HYN51_05965, metL), as in step 1 of module M00016.
Step 2: 4-Phospho-L-aspartate <=> L-Aspartate 4-semialdehyde. Reaction R02291 (asd), as in step 2 of module M00016.
Step 3: L-Aspartate 4-semialdehyde <=> L-Homoserine. L-Homoserine + NAD+ <=> L-Aspartate 4-semialdehyde + NADH + H+ (R01773, EC 1.1.1.3). Catalysed by bifunctional aspartokinase / homoserine dehydrogenase 1: HYN51_05965; bifunctional aspartokinase / homoserine dehydrogenase 2: metL. Alternatively: L-Homoserine + NADP+ <=> L-Aspartate 4-semialdehyde + NADPH + H+ (R01775, EC 1.1.1.3). Catalysed by bifunctional aspartokinase / homoserine dehydrogenase 1: HYN51_05965; bifunctional aspartokinase / homoserine dehydrogenase 2: metL.
Step 4: L-Homoserine <=> O-Succinyl-L-homoserine. Succinyl-CoA + L-Homoserine <=> CoA + O-Succinyl-L-homoserine (R01777, EC 2.3.1.46). Catalysed by homoserine O-succinyltransferase/O-acetyltransferase: HYN51_07900.
Step 5: O-Succinyl-L-homoserine <=> L-Cystathionine. O-Succinyl-L-homoserine + L-Cysteine <=> L-Cystathionine + Succinate (R03260, EC 2.5.1.48). Catalysed by cystathionine gamma-synthase: HYN51_10975.
Step 6: From the product of step 3: L-Homoserine <=> O-Phospho-L-homoserine. Reaction R01771. No gene is listed for this step.
Step 7: O-Phospho-L-homoserine <=> L-Cystathionine. Reaction R13363. No gene is listed for this step.
Step 8: L-Cystathionine <=> L-Homocysteine. L-Cystathionine + H2O <=> L-Homocysteine + Ammonia + Pyruvate (R01286, EC 4.4.1.13). Catalysed by cysteine-S-conjugate beta-lyase: metC (HYN51_15425); cysteine-S-conjugate beta-lyase: HYN51_02270, HYN51_13735.
Step 9: L-Homocysteine <=> L-Methionine. 5-Methyltetrahydrofolate + L-Homocysteine <=> Tetrahydrofolate + L-Methionine (R00946, EC 2.1.1.13). Catalysed by 5-methyltetrahydrofolate--homocysteine methyltransferase: HYN51_07895.

Siroheme biosynthesis, glutamyl-tRNA => siroheme (module M00846, complete in this genome):
Step 1: L-Glutamyl-tRNA(Glu) <=> (S)-4-Amino-5-oxopentanoate. Reaction R04109 (HYN51_02465), as in step 2 of module M00121.
Step 2: (S)-4-Amino-5-oxopentanoate <=> 5-Aminolevulinate. Reaction R02272 (hemL), as in step 3 of module M00121.
Step 3: 5-Aminolevulinate <=> Porphobilinogen. Reaction R00036 (HYN51_08630), as in step 4 of module M00121.
Step 4: Porphobilinogen <=> Hydroxymethylbilane. Reaction R00084 (HYN51_09645), as in step 5 of module M00121.
Step 5: Hydroxymethylbilane <=> Uroporphyrinogen III. Reaction R03165 (HYN51_09650), as in step 6 of module M00121.
Step 6: Uroporphyrinogen III <=> Precorrin 2. 2 S-Adenosyl-L-methionine + Uroporphyrinogen III <=> 2 S-Adenosyl-L-homocysteine + Precorrin 2 (R03194, EC 2.1.1.107). Catalysed by uroporphyrin-III C-methyltransferase / precorrin-2 dehydrogenase / sirohydrochlorin ferrochelatase: cobA (HYN51_03815); uroporphyrin-III C-methyltransferase: HYN51_09655.
Step 7: Precorrin 2 <=> Sirohydrochlorin. Precorrin 2 + NAD+ <=> Sirohydrochlorin + NADH + H+ (R03947, EC 1.3.1.76). Catalysed by uroporphyrin-III C-methyltransferase / precorrin-2 dehydrogenase / sirohydrochlorin ferrochelatase: cobA.
Step 8: Sirohydrochlorin <=> Siroheme. Siroheme + 2 H+ <=> Fe2+ + Sirohydrochlorin (R02864, EC 4.99.1.4). Catalysed by uroporphyrin-III C-methyltransferase / precorrin-2 dehydrogenase / sirohydrochlorin ferrochelatase: cobA.

Ubiquinone biosynthesis, O2-independent, prokaryotes, chorismate (+ polyprenyl-PP) => ubiquinol (module M00989, complete in this genome):
Step 1: Chorismate <=> 4-Hydroxybenzoate. Reaction R01302 (HYN51_07855), as in step 1 of module M00117.
Step 2: 4-Hydroxybenzoate + all-trans-Polyprenyl diphosphate <=> 4-Hydroxy-3-polyprenylbenzoate. Reaction R05000 (ubiA), as in step 2 of module M00117.
Step 3: 4-Hydroxy-3-polyprenylbenzoate <=> 2-Polyprenylphenol. Reaction R04985 (HYN51_08615, HYN51_15295), as in step 3 of module M00117.
Step 4: 2-Polyprenylphenol <=> 2-Polyprenyl-6-hydroxyphenol. 2-Polyprenylphenol + Prephenate + Acceptor <=> 2-Polyprenyl-6-hydroxyphenol + Phenylpyruvate + CO2 + Reduced acceptor (R13439, EC 1.97.1.15). Catalysed by 2-(all-trans-polyprenyl)phenol 6-hydroxylase (prephenate) UbiU: HYN51_12370; 2-(all-trans-polyprenyl)phenol 6-hydroxylase (prephenate) UbiV: HYN51_12365.
Step 5: 2-Polyprenyl-6-hydroxyphenol <=> 2-Polyprenyl-6-methoxyphenol. Reaction R08769 (HYN51_15575), as in step 5 of module M00117.
Step 6: 2-Polyprenyl-6-methoxyphenol <=> 2-Methoxy-6-all-trans-polyprenyl-1,4-benzoquinol. 2-Polyprenyl-6-methoxyphenol + Prephenate + Acceptor <=> 2-Methoxy-6-all-trans-polyprenyl-1,4-benzoquinol + Phenylpyruvate + CO2 + Reduced acceptor (R13440, EC 1.97.1.15). Catalysed by 2-(all-trans-polyprenyl)phenol 6-hydroxylase (prephenate) UbiU: HYN51_12370; 2-(all-trans-polyprenyl)phenol 6-hydroxylase (prephenate) UbiV: HYN51_12365.
Step 7: 2-Methoxy-6-all-trans-polyprenyl-1,4-benzoquinol <=> 5-Methoxy-2-methyl-3-(all-trans-polyprenyl)benzene-1,4-diol. Reaction R09737 (HYN51_08755), as in step 7 of module M00117.
Step 8: 5-Methoxy-2-methyl-3-(all-trans-polyprenyl)benzene-1,4-diol <=> 3-Demethylubiquinol. 5-Methoxy-2-methyl-3-(all-trans-polyprenyl)benzene-1,4-diol + Prephenate + Acceptor <=> 3-Demethylubiquinol + Phenylpyruvate + CO2 + Reduced acceptor (R13441, EC 1.97.1.15). Catalysed by 2-(all-trans-polyprenyl)phenol 6-hydroxylase (prephenate) UbiU: HYN51_12370; 2-(all-trans-polyprenyl)phenol 6-hydroxylase (prephenate) UbiV: HYN51_12365.
Step 9: 3-Demethylubiquinol <=> Ubiquinol. Reaction R12657 (HYN51_15575), as in step 9 of module M00117.

PreQ1 biosynthesis, GTP => 7-Aminomethyl-7-deazaguanine (module M00988, complete in this genome):
Step 1: GTP <=> Formamidopyrimidine nucleoside triphosphate. Reaction R00428 (HYN51_02820), as in step 1 of module M00126.
Step 2: Formamidopyrimidine nucleoside triphosphate <=> 2,5-Diaminopyrimidine nucleoside triphosphate. Reaction R05046 (HYN51_02820), as in step 2 of module M00126.
Step 3: 2,5-Diaminopyrimidine nucleoside triphosphate <=> 2,5-Diamino-6-(5'-triphosphoryl-3',4'-trihydroxy-2'-oxopentyl)-amino-4-oxopyrimidine. Reaction R05048 (HYN51_02820), as in step 3 of module M00126.
Step 4: 2,5-Diamino-6-(5'-triphosphoryl-3',4'-trihydroxy-2'-oxopentyl)-amino-4-oxopyrimidine <=> 7,8-Dihydroneopterin 3'-triphosphate. Reaction R04639 (HYN51_02820), as in step 4 of module M00126.
Step 5: 7,8-Dihydroneopterin 3'-triphosphate <=> 6-Carboxy-5,6,7,8-tetrahydropterin. 7,8-Dihydroneopterin 3'-triphosphate + H2O <=> 6-Carboxy-5,6,7,8-tetrahydropterin + Acetaldehyde + Triphosphate (R09959, EC 4.1.2.50). Catalysed by 6-pyruvoyltetrahydropterin/6-carboxytetrahydropterin synthase: queD (HYN51_04900).
Step 6: 6-Carboxy-5,6,7,8-tetrahydropterin <=> 7-Carboxy-7-carbaguanine. 6-Carboxy-5,6,7,8-tetrahydropterin <=> 7-Carboxy-7-carbaguanine + Ammonia (R10002, EC 4.3.99.3). Catalysed by 7-carboxy-7-deazaguanine synthase: HYN51_04905.
Step 7: 7-Carboxy-7-carbaguanine <=> 7-Cyano-7-carbaguanine. 2 ATP + Ammonia + 7-Carboxy-7-carbaguanine <=> 2 AMP + 2 Diphosphate + 7-Cyano-7-carbaguanine (R09978, EC 6.3.4.20). Catalysed by 7-cyano-7-deazaguanine synthase: HYN51_15245.
Step 8: 7-Cyano-7-carbaguanine <=> 7-Aminomethyl-7-carbaguanine. 7-Aminomethyl-7-carbaguanine + 2 NADP+ <=> 7-Cyano-7-carbaguanine + 2 NADPH + 2 H+ (R07605, EC 1.7.1.13). Catalysed by 7-cyano-7-deazaguanine reductase: HYN51_13520.

Shikimate pathway, phosphoenolpyruvate + erythrose-4P => chorismate (module M00022, complete in this genome):
Step 1: Phosphoenolpyruvate + D-Erythrose 4-phosphate <=> 2-Dehydro-3-deoxy-D-arabino-heptonate 7-phosphate. Phosphoenolpyruvate + D-Erythrose 4-phosphate + H2O <=> 2-Dehydro-3-deoxy-D-arabino-heptonate 7-phosphate + Orthophosphate (R01826, EC 2.5.1.54). Catalysed by 3-deoxy-7-phosphoheptulonate synthase: HYN51_01050, HYN51_03125, HYN51_14045.
Step 2: 2-Dehydro-3-deoxy-D-arabino-heptonate 7-phosphate <=> 3-Dehydroquinate. 2-Dehydro-3-deoxy-D-arabino-heptonate 7-phosphate <=> 3-Dehydroquinate + Orthophosphate (R03083, EC 4.2.3.4). Catalysed by 3-dehydroquinate synthase: HYN51_08350.
Step 3: 3-Dehydroquinate <=> 3-Dehydroshikimate. 3-Dehydroquinate <=> 3-Dehydroshikimate + H2O (R03084, EC 4.2.1.10). Catalysed by 3-dehydroquinate dehydratase II: aroQ (HYN51_07625).
Step 4: 3-Dehydroshikimate <=> Shikimate. Shikimate + NADP+ <=> 3-Dehydroshikimate + NADPH + H+ (R02413, EC 1.1.1.25). Catalysed by shikimate dehydrogenase: HYN51_07950.
Step 5: Shikimate <=> Shikimate 3-phosphate. ATP + Shikimate <=> ADP + Shikimate 3-phosphate (R02412, EC 2.7.1.71). Catalysed by shikimate kinase: HYN51_08355.
Step 6: Shikimate 3-phosphate <=> 5-O-(1-Carboxyvinyl)-3-phosphoshikimate. Phosphoenolpyruvate + Shikimate 3-phosphate <=> Orthophosphate + 5-O-(1-Carboxyvinyl)-3-phosphoshikimate (R03460, EC 2.5.1.19). Catalysed by 3-phosphoshikimate 1-carboxyvinyltransferase: aroA (HYN51_16045).
Step 7: 5-O-(1-Carboxyvinyl)-3-phosphoshikimate <=> Chorismate. 5-O-(1-Carboxyvinyl)-3-phosphoshikimate <=> Chorismate + Orthophosphate (R01714, EC 4.2.3.5). Catalysed by chorismate synthase: HYN51_04350.

Pyridoxal phosphate biosynthesis, erythrose-4P => pyridoxal-P (module M00124, complete in this genome):
Step 1: D-Erythrose 4-phosphate <=> 4-Phospho-D-erythronate. D-Erythrose 4-phosphate + NAD+ + H2O <=> 4-Phospho-D-erythronate + NADH + H+ (R01825, EC 1.2.1.72). Catalysed by D-erythrose 4-phosphate dehydrogenase: gapA (HYN51_14200).
Step 2: 4-Phospho-D-erythronate <=> 2-Oxo-3-hydroxy-4-phosphobutanoate. 4-Phospho-D-erythronate + NAD+ <=> 2-Oxo-3-hydroxy-4-phosphobutanoate + NADH + H+ (R04210, EC 1.1.1.290). Catalysed by erythronate-4-phosphate dehydrogenase: HYN51_15250.
Step 3: 2-Oxo-3-hydroxy-4-phosphobutanoate <=> O-Phospho-4-hydroxy-L-threonine. O-Phospho-4-hydroxy-L-threonine + 2-Oxoglutarate <=> 2-Oxo-3-hydroxy-4-phosphobutanoate + L-Glutamate (R05085, EC 2.6.1.52). Catalysed by phosphoserine aminotransferase: HYN51_16035.
Step 4: O-Phospho-4-hydroxy-L-threonine <=> 2-Amino-3-oxo-4-phosphonooxybutyrate. O-Phospho-4-hydroxy-L-threonine + NAD+ <=> 2-Amino-3-oxo-4-phosphonooxybutyrate + NADH + H+ (R05681, EC 1.1.1.262). Catalysed by 4-hydroxythreonine-4-phosphate dehydrogenase: pdxA (HYN51_05805).
Step 5: 2-Amino-3-oxo-4-phosphonooxybutyrate <=> 3-Amino-2-oxopropyl phosphate. 2-Amino-3-oxo-4-phosphonooxybutyrate <=> 3-Amino-2-oxopropyl phosphate + CO2 (R07406, EC 1.1.1.262). Catalysed by 4-hydroxythreonine-4-phosphate dehydrogenase: pdxA.
Step 6: 3-Amino-2-oxopropyl phosphate <=> Pyridoxine phosphate. 3-Amino-2-oxopropyl phosphate + 1-Deoxy-D-xylulose 5-phosphate <=> Pyridoxine phosphate + Orthophosphate + 2 H2O (R05838, EC 2.6.99.2). Catalysed by pyridoxine 5-phosphate synthase: HYN51_04940.
